AGORA2 Vallitalea sp S15: Peptide metabolism
Organism: Vallitalea sp S15
18 reactions and 3 genes.

1. Hydrolysis of L-alanyl-L-aspartate, EC 3.4.11.23
   L-alanyl-L-aspartate + Water <=> L-alanine + L-aspartate  (cytosol)
   Genes: C1Y58_RS14945 or C1Y58_RS20385 or C1Y58_RS19415
   MetaNetX MNXR63966

2. Hydrolysis of L-alanyl-L-glutamine, EC 3.4.11.23
   L-alanyl-L-glutamine + Water <=> L-alanine + L-glutamine  (cytosol)
   Genes: C1Y58_RS14945 or C1Y58_RS20385 or C1Y58_RS19415
   MetaNetX MNXR63967

3. Hydrolysis of L-alanyl-L-glutamate, EC 3.4.11.23
   L-alanyl-L-glutamate + Water <=> L-alanine + L-glutamate  (cytosol)
   Genes: C1Y58_RS14945 or C1Y58_RS20385 or C1Y58_RS19415
   MetaNetX MNXR46338

4. Hydrolysis of L-alanylglycine, EC 3.4.11.23
   L-alanylglycine + Water <=> L-alanine + Glycine  (cytosol)
   Genes: C1Y58_RS14945 or C1Y58_RS20385 or C1Y58_RS19415
   MetaNetX MNXR63968

5. Hydrolysis of L-alanyl-L-histidine, EC 3.4.11.23
   L-alanyl-L-histidine + Water <=> L-alanine + L-histidine  (cytosol)
   Genes: C1Y58_RS14945 or C1Y58_RS20385 or C1Y58_RS19415
   MetaNetX MNXR63969

6. Hydrolysis of L-alanyl-L-leucine, EC 3.4.11.23
   L-alanyl-L-leucine + Water <=> L-alanine + L-leucine  (cytosol)
   Genes: C1Y58_RS14945 or C1Y58_RS20385 or C1Y58_RS19415
   MetaNetX MNXR14387

7. Hydrolysis of L-alanyl-L-threonine, EC 3.4.11.23
   L-alanyl-L-threonine + Water <=> L-alanine + L-threonine  (cytosol)
   Genes: C1Y58_RS14945 or C1Y58_RS20385 or C1Y58_RS19415
   MetaNetX MNXR80879

8. Hydrolysis of L-methionyl-L-alanine, EC 3.4.11.23
   Water + L-methionyl-L-alanine <=> L-alanine + L-methionine  (cytosol)
   Genes: C1Y58_RS14945 or C1Y58_RS20385 or C1Y58_RS19415
   MetaNetX MNXR80876

9. Hydrolysis of Glycyl-L-methionine, EC 3.4.11.23
   Glycyl-L-methionine + Water <=> Glycine + L-methionine  (cytosol)
   Genes: C1Y58_RS14945 or C1Y58_RS20385 or C1Y58_RS19415
   MetaNetX MNXR63965

10. Hydrolysis of Glycyl-L-asparagine, EC 3.4.11.23
   Glycyl-L-asparagine + Water <=> L-asparagine + Glycine  (cytosol)
   Genes: C1Y58_RS14945 or C1Y58_RS20385 or C1Y58_RS19415
   MetaNetX MNXR63971

11. Hydrolysis of Glycyl-L-aspartate, EC 3.4.11.23
   Glycyl-L-aspartate + Water <=> L-aspartate + Glycine  (cytosol)
   Genes: C1Y58_RS14945 or C1Y58_RS20385 or C1Y58_RS19415
   MetaNetX MNXR63975

12. Hydrolysis of Glycyl-L-glutamine, EC 3.4.11.23
   Glycyl-L-glutamine + Water <=> L-glutamine + Glycine  (cytosol)
   Genes: C1Y58_RS14945 or C1Y58_RS20385 or C1Y58_RS19415
   MetaNetX MNXR63972

13. Hydrolysis of Glycyl-L-glutamate, EC 3.4.11.23
   Glycyl-L-glutamate + Water <=> L-glutamate + Glycine  (cytosol)
   Genes: C1Y58_RS14945 or C1Y58_RS20385 or C1Y58_RS19415
   MetaNetX MNXR63973

14. Hydrolysis of Glycylleucine, EC 3.4.11.2
   Glycylleucine + Water <=> Glycine + L-leucine  (cytosol)
   Genes: C1Y58_RS14945 or C1Y58_RS20385 or C1Y58_RS19415
   MetaNetX MNXR100349

15. Hydrolysis of Glycylphenylalanine, EC 3.4.11.2
   Glycylphenylalanine + Water <=> Glycine + L-phenylalanine  (cytosol)
   Genes: C1Y58_RS14945 or C1Y58_RS20385 or C1Y58_RS19415
   MetaNetX MNXR100357

16. Hydrolysis of Prolylglycine, EC 3.4.13.18
   Glycylproline + Water <=> Glycine + L-proline  (cytosol)
   Genes: C1Y58_RS14945 or C1Y58_RS20385 or C1Y58_RS19415
   MetaNetX MNXR100360

17. Hydrolysis of Glycyl-L-tyrosine, EC 3.4.11.23
   Glycyl-L-tyrosine + Water <=> Glycine + L-tyrosine  (cytosol)
   Genes: C1Y58_RS14945 or C1Y58_RS20385 or C1Y58_RS19415
   MetaNetX MNXR29607

18. Gly-Cys aminopeptidase
   Gly-Cys + Water => L-cysteine + Glycine  (cytosol)
   Genes: C1Y58_RS14945 or C1Y58_RS20385 or C1Y58_RS19415
   MetaNetX MNXR29604

Genes: C1Y58_RS14945, C1Y58_RS20385, C1Y58_RS19415